Koduru2022 - Leuconostoc mesenteroides subsp. mesenteroides ATCC 8293 (saranicolesousa/Project): genome-scale metabolic model of Leuconostoc mesenteroides subsp. mesenteroides ATCC 8293
File Koduru_micom_ready.xml in the GitHub repository saranicolesousa/Project.

The model has 1112 reactions, 926 metabolites and 684 genes. Metabolites by compartment: cytoplasm 788, extracellular 138.

Subsystems (reactions, genes):
- Transport reactions: 144, 145
- Exchange: 128, 0
- Vitamin compounds metabolism: 116, 86
- Purine and pyrimidine metabolism: 108, 75
- Fatty acid biosynthesis: 84, 14
- Alternate carbon metabolism: 54, 58
- Not in pathways: 45, 55
- Phenylalanine, tyrosine and tryptophan biosynthesis: 32, 21
- Terpenoid compounds metabolism: 31, 23
- Cysteine and methionine metabolism: 28, 18
- Glycolysis / Gluconeogenesis: 25, 22
- Starch and sucrose metabolism: 25, 26
- Aminoacyl-tRNA biosynthesis: 24, 24
- Lysine biosynthesis: 17, 15
- Peptidoglycan biosynthesis: 17, 16
- Pyruvate metabolism: 16, 18
- Alanine, aspartate and glutamate metabolism: 16, 22
- Glycine, serine and threonine metabolism: 15, 12
- Valine, leucine and isoleucine degradation: 14, 12
- Valine, leucine and isoleucine biosynthesis: 13, 8
- Arginine and proline metabolism: 13, 12
- Glycerophospholipid Metabolism: 13, 13
- Heterolactic fermentation: 12, 13
- Exchange and demand reactions: 12, 0
- Butanoate metabolism: 11, 13
- Histidine metabolism: 10, 11
- Glycerophospholipid metabolism: 10, 10
- Pentose phosphate pathway: 10, 9
- Reactions with no subsystem: 10, 2
- Other amino acid metabolism: 9, 6
- Propanoate metabolism: 7, 5
- Biomass synthesis: 6, 0
- Oxidative phosphorylation: 6, 17
- Lipoteichoic acid biosynthesis: 6, 10
- Citrate cycle: 5, 5
- Glutathione metabolism: 5, 7
- Polyketide sugar unit biosynthesis: 4, 4
- Arginine and Proline Metabolism: 4, 6
- Benzoate degradation: 3, 2
- Wall teichoic acid biosynthesis: 2, 5
- Starch and sucrose metabolism (Starch): 1, 1
- Galactose metabolism: 1, 1

Biomass reaction Growth: 0.00011235 L. mesenteroides Carbohydrate + 9.362e-05 L. mesenteroides Deoxyribonucleic acid + 2.076e-05 L. mesenteroides Glycolipid + 1.486e-05 lipoteichoic acid (n=25, LPL specific) + 2.063e-05 L. mesenteroides Phosphalipid + 0.002687 L. mesenteroides Protein + 0.00022797 L. mesenteroides RNA + 13.613 Adenosine triphosphate + 1e-05 Biotin + 0.0002 Coenzyme A + 13.613 Water + 0.002 Nicotinamide adenine dinucleotide + 1e-05 Pyridoxine 5'-phosphate + 0.11907 GlcNAc-(1->4)-Mur2Ac(oyl-L-Ala-g-D-Glu-L-Lys-D-Ala) + 1e-05 Riboflavin + 1e-05 5,6,7,8-Tetrahydromethanopterin + 1e-05 Thiamin monophosphate + 0.0002 Undecaprenyl diphosphate => 13.613 Adenosine diphosphate + 13.613 Proton + 13.613 Phosphate